Propanoate metabolism in Streptococcus pyogenes str. Manfredo
Subsystem of 160491.19 (emmamglass/PATHGENN), a genome-scale metabolic model of Streptococcus pyogenes str. Manfredo. It holds 5 reactions and 11 genes.
The model file names no subsystems; reactions are grouped by the subsystem or pathway that their identifiers have in BiGG, VMH, KEGG or MetaCyc, so a group may be only a fragment of its pathway.
Identifiers like spf:SpyM50446 are KEGG genes, often of other species, which seem to stand in for this genome's matching genes.

reaction | equation | compartment | EC | gene rule | PMID
rxn00990_c: Acetoacetyl-CoA:acetate CoA-transferase | Acetate + Acetoacetyl-CoA ⇌ Acetyl-CoA + Acetoacetate | cytosol | 2.8.3.-, 2.8.3.8 | spf:SpyM50446 or spg:SpyM3_0109 or sds:SDEG_1702 or spi:MGAS10750_Spy1455 or spy:SPy_0142 | -
rxn28091_c: ATP:propanoate phosphotransferase | Propionate + ATP ⇌ Propionyl phosphate + ADP | cytosol | 2.7.2.1, 2.7.2.15 | achr:C2U31_11105 or spf:SpyM50092 | -
rxn28107_c: PTAALT-RXN | Phosphate + Propionyl-CoA ⇌ CoA + Propionyl phosphate | cytosol | 2.3.1.-, 2.3.1.222, 2.3.1.8 | spf:SpyM50938 | -
rxn00741_c: 2-Hydroxybutyrate:NAD+ oxidoreductase | 2-Hydroxybutyrate + NAD ⇌ NADH + H+ + 2-Oxobutyrate | cytosol | 1.1.1.27 | spy:SPy_1151 | -
rxn35425_c: 2-Oxobutanoate formate lyase | 2-Oxobutyrate + CoA ⇌ Propionyl-CoA + Formate | cytosol | 2.3.1.-, 2.3.1.54 | spy:SPy_1849 or spf:SpyM51706 | -